SRR9206127.asm1 (Gibbons-Lab/2021_microbiome_course_data): Fatty acid synthesis
Organism: an organism or community that the file does not name
4 reactions and 6 genes.
The model file names no subsystems; reactions are grouped by the subsystem or pathway that their identifiers have in BiGG, VMH, KEGG or MetaCyc, so a group may be only a fragment of its pathway.

- Dodecanoyl-ACP (n-C12:0ACP) + 2 H+ + Malonyl-[acyl-carrier protein] + Nicotinamide adenine dinucleotide phosphate - reduced => Acyl carrier protein + CO2 + H2O + Nicotinamide adenine dinucleotide phosphate + Cis-tetradec-7-enoyl-[acyl-carrier protein] (n-C14:1) in the cytosol. Fatty acid biosynthesis (n-C14:1), encoded by (k141_15_8 and k141_30_20 and k141_60_128) or (k141_15_8 and k141_30_20 and k141_49_57 and k141_60_128).
- Acetyl-CoA + 23 H+ + 8 Malonyl CoA + 16 Nicotinamide adenine dinucleotide phosphate - reduced => 8 CO2 + 9 Coenzyme A + 7 H2O + 16 Nicotinamide adenine dinucleotide phosphate + Octadecanoate (n-C18:0) in the cytosol. B-ketoacyl synthetase (octadecanoate) (EC 2.3.1.41), encoded by (k141_15_8 and k141_32_33 and k141_49_57 and k141_60_128) or (k141_15_8 and k141_32_33 and k141_49_57 and k141_60_128 and k141_64_90).
- Acetyl-CoA + 22 H+ + 8 Malonyl CoA + 15 Nicotinamide adenine dinucleotide phosphate - reduced => 8 CO2 + 9 Coenzyme A + 7 H2O + 15 Nicotinamide adenine dinucleotide phosphate + Octadecenoate (n-C18:1) in the cytosol. B-ketoacyl synthetase (n-C18:1), encoded by (k141_15_8 and k141_32_33 and k141_49_57 and k141_60_128) or (k141_15_8 and k141_32_33 and k141_49_57 and k141_60_128 and k141_64_90).
- Acetyl-CoA + 19 H+ + 7 Malonyl CoA + 13 Nicotinamide adenine dinucleotide phosphate - reduced => 7 CO2 + 8 Coenzyme A + 6 H2O + Hexadecenoate (n-C16:1) + 13 Nicotinamide adenine dinucleotide phosphate in the cytosol. B-ketoacyl synthetase (n-C16:1), encoded by (k141_15_8 and k141_32_33 and k141_49_57 and k141_60_128) or (k141_15_8 and k141_32_33 and k141_49_57 and k141_60_128 and k141_64_90).